Reactions with no subsystem in an organism or community that the file does not name (part 382 of 494)
Subsystem of ME_matrix_GlcAer_WT (opencobra/cobratoolbox), a genome-scale metabolic model of an organism or community that the file does not name. It holds 61636 reactions.

- Orn_dim + 436 ATP C10H12N5O13P3 + b3066_mRNA_2 + degradosome + 436 H2O + 0.19324 b3066_min_slack + 145.627 b3066_max_slack <-> 436 ADP C10H12N5O10P2 + b3066_mRNA_2_degr + 436 H+ + 436 Phosphate. b3066_mRNA_degr1, no gene assigned.
- b3066_mRNA_2_degr + 1745 H2O -> Orn_dim_inact + 439 AMP C10H12N5O7P + 449 CMP C9H12N3O8P + degradosome_inact + 464 GMP C10H12N5O8P + 1745 H+ + 394 UMP C9H11N2O9P. b3066_mRNA_degr2, no gene assigned.
- GrpE_dim + b3067_m_DnaKJ_complex + H2O -> DnaJ_dim_inact + RpoD_DnaK_GrpE_complex + ADP C10H12N5O10P2 + H+ + Phosphate. b3067_fold_KJE_2, no gene assigned.
- RpoD_DnaK_GrpE_complex + ATP C10H12N5O13P3 -> DnaK_mono.ATP_inact + GrpE_dim_inact + RpoD_mono. b3067_fold_KJE_3, no gene assigned.
- Orn_dim + 460 ATP C10H12N5O13P3 + b3067_mRNA_2 + degradosome + 460 H2O + 0.183175 b3067_min_slack + 178.724 b3067_max_slack <-> 460 ADP C10H12N5O10P2 + b3067_mRNA_2_degr + 460 H+ + 460 Phosphate. b3067_mRNA_degr1, no gene assigned.
- b3067_mRNA_2_degr + 1841 H2O -> Orn_dim_inact + 501 AMP C10H12N5O7P + ATP C10H12N5O13P3 + 477 CMP C9H12N3O8P + degradosome_inact + 499 GMP C10H12N5O8P + 1841 H+ + 364 UMP C9H11N2O9P. b3067_mRNA_degr2, no gene assigned.
- Orn_dim + 351 ATP C10H12N5O13P3 + b3073_mRNA_2 + degradosome + 351 H2O + 0.239766 b3073_min_slack + 403.785 b3073_max_slack <-> 351 ADP C10H12N5O10P2 + b3073_mRNA_2_degr + 351 H+ + 351 Phosphate. b3073_mRNA_degr1, no gene assigned.
- b3073_mRNA_2_degr + 1406 H2O -> Orn_dim_inact + 325 AMP C10H12N5O7P + 365 CMP C9H12N3O8P + degradosome_inact + 412 GMP C10H12N5O8P + GTP C10H12N5O14P3 + 1406 H+ + 304 UMP C9H11N2O9P. b3073_mRNA_degr2, no gene assigned.
- Orn_dim + 311 ATP C10H12N5O13P3 + b3089_mRNA_2 + degradosome + 311 H2O + 0.27094 b3089_min_slack + 344.21 b3089_max_slack <-> 311 ADP C10H12N5O10P2 + b3089_mRNA_2_degr + 311 H+ + 311 Phosphate. b3089_mRNA_degr1, no gene assigned.
- b3089_mRNA_2_degr + 1244 H2O -> Orn_dim_inact + 217 AMP C10H12N5O7P + ATP C10H12N5O13P3 + 336 CMP C9H12N3O8P + degradosome_inact + 351 GMP C10H12N5O8P + 1244 H+ + 340 UMP C9H11N2O9P. b3089_mRNA_degr2, no gene assigned.
- Orn_dim + 372 ATP C10H12N5O13P3 + b3091_mRNA_2 + degradosome + 372 H2O + 0.226723 b3091_min_slack + 377.307 b3091_max_slack <-> 372 ADP C10H12N5O10P2 + b3091_mRNA_2_degr + 372 H+ + 372 Phosphate. b3091_mRNA_degr1, no gene assigned.
- b3091_mRNA_2_degr + 1487 H2O -> Orn_dim_inact + 364 AMP C10H12N5O7P + 373 CMP C9H12N3O8P + degradosome_inact + 426 GMP C10H12N5O8P + 1487 H+ + 325 UMP C9H11N2O9P. b3091_mRNA_degr2, no gene assigned.
- Orn_dim + 353 ATP C10H12N5O13P3 + b3092_mRNA_2 + degradosome + 353 H2O + 0.238749 b3092_min_slack + 377.307 b3092_max_slack <-> 353 ADP C10H12N5O10P2 + b3092_mRNA_2_degr + 353 H+ + 353 Phosphate. b3092_mRNA_degr1, no gene assigned.
- b3092_mRNA_2_degr + 1412 H2O -> Orn_dim_inact + 336 AMP C10H12N5O7P + ATP C10H12N5O13P3 + 382 CMP C9H12N3O8P + degradosome_inact + 385 GMP C10H12N5O8P + 1412 H+ + 309 UMP C9H11N2O9P. b3092_mRNA_degr2, no gene assigned.
- Orn_dim + 354 ATP C10H12N5O13P3 + b3093_mRNA_2 + degradosome + 354 H2O + 0.23774 b3093_min_slack + 443.501 b3093_max_slack <-> 354 ADP C10H12N5O10P2 + b3093_mRNA_2_degr + 354 H+ + 354 Phosphate. b3093_mRNA_degr1, no gene assigned.
- b3093_mRNA_2_degr + 1418 H2O -> Orn_dim_inact + 273 AMP C10H12N5O7P + ATP C10H12N5O13P3 + 347 CMP C9H12N3O8P + degradosome_inact + 423 GMP C10H12N5O8P + 1418 H+ + 375 UMP C9H11N2O9P. b3093_mRNA_degr2, no gene assigned.
- Orn_dim + 97 ATP C10H12N5O13P3 + b3113_mRNA_2 + degradosome + 97 H2O + 0.863403 b3113_min_slack + 423.643 b3113_max_slack <-> 97 ADP C10H12N5O10P2 + b3113_mRNA_2_degr + 97 H+ + 97 Phosphate. b3113_mRNA_degr1, no gene assigned.
- b3113_mRNA_2_degr + 389 H2O -> Orn_dim_inact + 97 AMP C10H12N5O7P + 96 CMP C9H12N3O8P + degradosome_inact + 109 GMP C10H12N5O8P + 389 H+ + 88 UMP C9H11N2O9P. b3113_mRNA_degr2, no gene assigned.
- Orn_dim + 573 ATP C10H12N5O13P3 + b3114_mRNA_2 + degradosome + 573 H2O + 0.147034 b3114_min_slack + 450.121 b3114_max_slack <-> 573 ADP C10H12N5O10P2 + b3114_mRNA_2_degr + 573 H+ + 573 Phosphate. b3114_mRNA_degr1, no gene assigned.
- b3114_mRNA_2_degr + 2294 H2O -> Orn_dim_inact + 567 AMP C10H12N5O7P + 605 CMP C9H12N3O8P + degradosome_inact + 614 GMP C10H12N5O8P + 2294 H+ + 509 UMP C9H11N2O9P. b3114_mRNA_degr2, no gene assigned.
- Orn_dim + 305 ATP C10H12N5O13P3 + b3115_mRNA_2 + degradosome + 305 H2O + 0.276261 b3115_min_slack + 377.307 b3115_max_slack <-> 305 ADP C10H12N5O10P2 + b3115_mRNA_2_degr + 305 H+ + 305 Phosphate. b3115_mRNA_degr1, no gene assigned.
- b3115_mRNA_2_degr + 1220 H2O -> Orn_dim_inact + 301 AMP C10H12N5O7P + 268 CMP C9H12N3O8P + degradosome_inact + 320 GMP C10H12N5O8P + 1220 H+ + 332 UMP C9H11N2O9P. b3115_mRNA_degr2, no gene assigned.
- Orn_dim + 333 ATP C10H12N5O13P3 + b3116_mRNA_2 + degradosome + 333 H2O + 0.253256 b3116_min_slack + 483.218 b3116_max_slack <-> 333 ADP C10H12N5O10P2 + b3116_mRNA_2_degr + 333 H+ + 333 Phosphate. b3116_mRNA_degr1, no gene assigned.
- b3116_mRNA_2_degr + 1331 H2O -> Orn_dim_inact + 266 AMP C10H12N5O7P + 337 CMP C9H12N3O8P + degradosome_inact + 327 GMP C10H12N5O8P + 1331 H+ + 402 UMP C9H11N2O9P. b3116_mRNA_degr2, no gene assigned.
- Orn_dim + 247 ATP C10H12N5O13P3 + b3117_mRNA_2 + degradosome + 247 H2O + 0.340657 b3117_min_slack + 397.165 b3117_max_slack <-> 247 ADP C10H12N5O10P2 + b3117_mRNA_2_degr + 247 H+ + 247 Phosphate. b3117_mRNA_degr1, no gene assigned.
- b3117_mRNA_2_degr + 989 H2O -> Orn_dim_inact + 271 AMP C10H12N5O7P + 214 CMP C9H12N3O8P + degradosome_inact + 245 GMP C10H12N5O8P + 989 H+ + 260 UMP C9H11N2O9P. b3117_mRNA_degr2, no gene assigned.
- Orn_dim + 234 ATP C10H12N5O13P3 + b3118_mRNA_2 + degradosome + 234 H2O + 0.359139 b3118_min_slack + 377.307 b3118_max_slack <-> 234 ADP C10H12N5O10P2 + b3118_mRNA_2_degr + 234 H+ + 234 Phosphate. b3118_mRNA_degr1, no gene assigned.
- b3118_mRNA_2_degr + 938 H2O -> Orn_dim_inact + 262 AMP C10H12N5O7P + ATP C10H12N5O13P3 + 176 CMP C9H12N3O8P + degradosome_inact + 220 GMP C10H12N5O8P + 938 H+ + 280 UMP C9H11N2O9P. b3118_mRNA_degr2, no gene assigned.
- Orn_dim + 306 ATP C10H12N5O13P3 + b3124_mRNA_2 + degradosome + 306 H2O + 0.274911 b3124_min_slack + 344.21 b3124_max_slack <-> 306 ADP C10H12N5O10P2 + b3124_mRNA_2_degr + 306 H+ + 306 Phosphate. b3124_mRNA_degr1, no gene assigned.
- b3124_mRNA_2_degr + 1226 H2O -> Orn_dim_inact + 294 AMP C10H12N5O7P + 275 CMP C9H12N3O8P + degradosome_inact + 386 GMP C10H12N5O8P + 1226 H+ + 272 UMP C9H11N2O9P. b3124_mRNA_degr2, no gene assigned.
- Orn_dim + 222 ATP C10H12N5O13P3 + b3125_mRNA_2 + degradosome + 222 H2O + 0.378465 b3125_min_slack + 370.688 b3125_max_slack <-> 222 ADP C10H12N5O10P2 + b3125_mRNA_2_degr + 222 H+ + 222 Phosphate. b3125_mRNA_degr1, no gene assigned.
- b3125_mRNA_2_degr + 890 H2O -> Orn_dim_inact + 224 AMP C10H12N5O7P + 198 CMP C9H12N3O8P + degradosome_inact + 273 GMP C10H12N5O8P + 890 H+ + 196 UMP C9H11N2O9P. b3125_mRNA_degr2, no gene assigned.
- Orn_dim + 192 ATP C10H12N5O13P3 + b3126_mRNA_2 + degradosome + 192 H2O + 0.437294 b3126_min_slack + 417.024 b3126_max_slack <-> 192 ADP C10H12N5O10P2 + b3126_mRNA_2_degr + 192 H+ + 192 Phosphate. b3126_mRNA_degr1, no gene assigned.
- b3126_mRNA_2_degr + 770 H2O -> Orn_dim_inact + 183 AMP C10H12N5O7P + 206 CMP C9H12N3O8P + degradosome_inact + 202 GMP C10H12N5O8P + 770 H+ + 180 UMP C9H11N2O9P. b3126_mRNA_degr2, no gene assigned.
- Orn_dim + 333 ATP C10H12N5O13P3 + b3127_mRNA_2 + degradosome + 333 H2O + 0.252688 b3127_min_slack + 714.898 b3127_max_slack <-> 333 ADP C10H12N5O10P2 + b3127_mRNA_2_degr + 333 H+ + 333 Phosphate. b3127_mRNA_degr1, no gene assigned.
- b3127_mRNA_2_degr + 1334 H2O -> Orn_dim_inact + 264 AMP C10H12N5O7P + ATP C10H12N5O13P3 + 333 CMP C9H12N3O8P + degradosome_inact + 352 GMP C10H12N5O8P + 1334 H+ + 385 UMP C9H11N2O9P. b3127_mRNA_degr2, no gene assigned.
- Orn_dim + 393 ATP C10H12N5O13P3 + b3128_mRNA_2 + degradosome + 393 H2O + 0.214616 b3128_min_slack + 747.995 b3128_max_slack <-> 393 ADP C10H12N5O10P2 + b3128_mRNA_2_degr + 393 H+ + 393 Phosphate. b3128_mRNA_degr1, no gene assigned.
- b3128_mRNA_2_degr + 1571 H2O -> Orn_dim_inact + 393 AMP C10H12N5O7P + ATP C10H12N5O13P3 + 378 CMP C9H12N3O8P + degradosome_inact + 453 GMP C10H12N5O8P + 1571 H+ + 347 UMP C9H11N2O9P. b3128_mRNA_degr2, no gene assigned.
- Orn_dim + 320 ATP C10H12N5O13P3 + b3132_mRNA_2 + degradosome + 320 H2O + 0.263331 b3132_min_slack + 344.21 b3132_max_slack <-> 320 ADP C10H12N5O10P2 + b3132_mRNA_2_degr + 320 H+ + 320 Phosphate. b3132_mRNA_degr1, no gene assigned.
- b3132_mRNA_2_degr + 1280 H2O -> Orn_dim_inact + 297 AMP C10H12N5O7P + 365 CMP C9H12N3O8P + degradosome_inact + 342 GMP C10H12N5O8P + GTP C10H12N5O14P3 + 1280 H+ + 276 UMP C9H11N2O9P. b3132_mRNA_degr2, no gene assigned.
- Orn_dim + 118 ATP C10H12N5O13P3 + b3133_mRNA_2 + degradosome + 118 H2O + 0.710717 b3133_min_slack + 390.546 b3133_max_slack <-> 118 ADP C10H12N5O10P2 + b3133_mRNA_2_degr + 118 H+ + 118 Phosphate. b3133_mRNA_degr1, no gene assigned.
- b3133_mRNA_2_degr + 473 H2O -> Orn_dim_inact + 122 AMP C10H12N5O7P + 109 CMP C9H12N3O8P + degradosome_inact + 131 GMP C10H12N5O8P + 473 H+ + 112 UMP C9H11N2O9P. b3133_mRNA_degr2, no gene assigned.
- Orn_dim + 100 ATP C10H12N5O13P3 + b3134_mRNA_2 + degradosome + 100 H2O + 0.837694 b3134_min_slack + 522.935 b3134_max_slack <-> 100 ADP C10H12N5O10P2 + b3134_mRNA_2_degr + 100 H+ + 100 Phosphate. b3134_mRNA_degr1, no gene assigned.
- b3134_mRNA_2_degr + 401 H2O -> Orn_dim_inact + 66 AMP C10H12N5O7P + 112 CMP C9H12N3O8P + degradosome_inact + 122 GMP C10H12N5O8P + 401 H+ + 102 UMP C9H11N2O9P. b3134_mRNA_degr2, no gene assigned.
- Orn_dim + 126 ATP C10H12N5O13P3 + b3135_mRNA_2 + degradosome + 126 H2O + 0.668496 b3135_min_slack + 456.74 b3135_max_slack <-> 126 ADP C10H12N5O10P2 + b3135_mRNA_2_degr + 126 H+ + 126 Phosphate. b3135_mRNA_degr1, no gene assigned.
- b3135_mRNA_2_degr + 503 H2O -> Orn_dim_inact + 100 AMP C10H12N5O7P + 113 CMP C9H12N3O8P + degradosome_inact + 174 GMP C10H12N5O8P + 503 H+ + 117 UMP C9H11N2O9P. b3135_mRNA_degr2, no gene assigned.
- Orn_dim + 288 ATP C10H12N5O13P3 + b3136_mRNA_2 + degradosome + 288 H2O + 0.292033 b3136_min_slack + 615.606 b3136_max_slack <-> 288 ADP C10H12N5O10P2 + b3136_mRNA_2_degr + 288 H+ + 288 Phosphate. b3136_mRNA_degr1, no gene assigned.
- b3136_mRNA_2_degr + 1154 H2O -> Orn_dim_inact + 258 AMP C10H12N5O7P + ATP C10H12N5O13P3 + 356 CMP C9H12N3O8P + degradosome_inact + 298 GMP C10H12N5O8P + 1154 H+ + 242 UMP C9H11N2O9P. b3136_mRNA_degr2, no gene assigned.
- Orn_dim + 215 ATP C10H12N5O13P3 + b3137_mRNA_2 + degradosome + 215 H2O + 0.391636 b3137_min_slack + 635.465 b3137_max_slack <-> 215 ADP C10H12N5O10P2 + b3137_mRNA_2_degr + 215 H+ + 215 Phosphate. b3137_mRNA_degr1, no gene assigned.
- b3137_mRNA_2_degr + 860 H2O -> Orn_dim_inact + 216 AMP C10H12N5O7P + 212 CMP C9H12N3O8P + degradosome_inact + 236 GMP C10H12N5O8P + 860 H+ + 197 UMP C9H11N2O9P. b3137_mRNA_degr2, no gene assigned.
- Orn_dim + 119 ATP C10H12N5O13P3 + b3138_mRNA_2 + degradosome + 119 H2O + 0.706257 b3138_min_slack + 503.076 b3138_max_slack <-> 119 ADP C10H12N5O10P2 + b3138_mRNA_2_degr + 119 H+ + 119 Phosphate. b3138_mRNA_degr1, no gene assigned.
- b3138_mRNA_2_degr + 476 H2O -> Orn_dim_inact + 141 AMP C10H12N5O7P + 104 CMP C9H12N3O8P + degradosome_inact + 106 GMP C10H12N5O8P + 476 H+ + 126 UMP C9H11N2O9P. b3138_mRNA_degr2, no gene assigned.
- Orn_dim + 201 ATP C10H12N5O13P3 + b3139_mRNA_2 + degradosome + 201 H2O + 0.419367 b3139_min_slack + 417.024 b3139_max_slack <-> 201 ADP C10H12N5O10P2 + b3139_mRNA_2_degr + 201 H+ + 201 Phosphate. b3139_mRNA_degr1, no gene assigned.
- b3139_mRNA_2_degr + 803 H2O -> Orn_dim_inact + 158 AMP C10H12N5O7P + 198 CMP C9H12N3O8P + degradosome_inact + 215 GMP C10H12N5O8P + 803 H+ + 233 UMP C9H11N2O9P. b3139_mRNA_degr2, no gene assigned.
- Orn_dim + 195 ATP C10H12N5O13P3 + b3140_mRNA_2 + degradosome + 195 H2O + 0.425713 b3140_min_slack + 628.845 b3140_max_slack <-> 195 ADP C10H12N5O10P2 + b3140_mRNA_2_degr + 195 H+ + 195 Phosphate. b3140_mRNA_degr1, no gene assigned.
- b3140_mRNA_2_degr + 780 H2O -> Orn_dim_inact + 179 AMP C10H12N5O7P + 184 CMP C9H12N3O8P + degradosome_inact + 202 GMP C10H12N5O8P + 780 H+ + 216 UMP C9H11N2O9P. b3140_mRNA_degr2, no gene assigned.
- Orn_dim + 189 ATP C10H12N5O13P3 + b3141_mRNA_2 + degradosome + 189 H2O + 0.445959 b3141_min_slack + 589.129 b3141_max_slack <-> 189 ADP C10H12N5O10P2 + b3141_mRNA_2_degr + 189 H+ + 189 Phosphate. b3141_mRNA_degr1, no gene assigned.
- b3141_mRNA_2_degr + 755 H2O -> Orn_dim_inact + 197 AMP C10H12N5O7P + 186 CMP C9H12N3O8P + degradosome_inact + 194 GMP C10H12N5O8P + 755 H+ + 179 UMP C9H11N2O9P. b3141_mRNA_degr2, no gene assigned.
- Orn_dim + 311 ATP C10H12N5O13P3 + b3161_mRNA_2 + degradosome + 311 H2O + 0.27094 b3161_min_slack + 258.158 b3161_max_slack <-> 311 ADP C10H12N5O10P2 + b3161_mRNA_2_degr + 311 H+ + 311 Phosphate. b3161_mRNA_degr1, no gene assigned.
- b3161_mRNA_2_degr + 1244 H2O -> Orn_dim_inact + 225 AMP C10H12N5O7P + ATP C10H12N5O13P3 + 299 CMP C9H12N3O8P + degradosome_inact + 362 GMP C10H12N5O8P + 1244 H+ + 358 UMP C9H11N2O9P. b3161_mRNA_degr2, no gene assigned.
- GrpE_dim + b3164_m_DnaKJ_complex + H2O -> DnaJ_dim_inact + Pnp_DnaK_GrpE_complex + ADP C10H12N5O10P2 + H+ + Phosphate. b3164_fold_KJE_2, no gene assigned.
- Pnp_DnaK_GrpE_complex + ATP C10H12N5O13P3 -> DnaK_mono.ATP_inact + GrpE_dim_inact + Pnp_mono. b3164_fold_KJE_3, no gene assigned.
- Orn_dim + 551 ATP C10H12N5O13P3 + b3164_mRNA_2 + degradosome + 551 H2O + 0.153033 b3164_min_slack + 165.486 b3164_max_slack <-> 551 ADP C10H12N5O10P2 + b3164_mRNA_2_degr + 551 H+ + 551 Phosphate. b3164_mRNA_degr1, no gene assigned.
- b3164_mRNA_2_degr + 2204 H2O -> Orn_dim_inact + 531 AMP C10H12N5O7P + 559 CMP C9H12N3O8P + degradosome_inact + 625 GMP C10H12N5O8P + 2204 H+ + 490 UMP C9H11N2O9P. b3164_mRNA_degr2, no gene assigned.
- Orn_dim + 67 ATP C10H12N5O13P3 + b3165_mRNA_2 + degradosome + 67 H2O + 1.24572 b3165_min_slack + 370.688 b3165_max_slack <-> 67 ADP C10H12N5O10P2 + b3165_mRNA_2_degr + 67 H+ + 67 Phosphate. b3165_mRNA_degr1, no gene assigned.
- b3165_mRNA_2_degr + 269 H2O -> Orn_dim_inact + 71 AMP C10H12N5O7P + 76 CMP C9H12N3O8P + degradosome_inact + 64 GMP C10H12N5O8P + 269 H+ + 59 UMP C9H11N2O9P. b3165_mRNA_degr2, no gene assigned.
- Orn_dim + 236 ATP C10H12N5O13P3 + b3166_mRNA_2 + degradosome + 236 H2O + 0.356861 b3166_min_slack + 225.06 b3166_max_slack <-> 236 ADP C10H12N5O10P2 + b3166_mRNA_2_degr + 236 H+ + 236 Phosphate. b3166_mRNA_degr1, no gene assigned.
- b3166_mRNA_2_degr + 943 H2O -> Orn_dim_inact + 220 AMP C10H12N5O7P + 231 CMP C9H12N3O8P + degradosome_inact + 265 GMP C10H12N5O8P + 943 H+ + 228 UMP C9H11N2O9P. b3166_mRNA_degr2, no gene assigned.
- Orn_dim + 100 ATP C10H12N5O13P3 + b3167_mRNA_2 + degradosome + 100 H2O + 0.837694 b3167_min_slack + 244.919 b3167_max_slack <-> 100 ADP C10H12N5O10P2 + b3167_mRNA_2_degr + 100 H+ + 100 Phosphate. b3167_mRNA_degr1, no gene assigned.
- b3167_mRNA_2_degr + 401 H2O -> Orn_dim_inact + 107 AMP C10H12N5O7P + 100 CMP C9H12N3O8P + degradosome_inact + 113 GMP C10H12N5O8P + 401 H+ + 82 UMP C9H11N2O9P. b3167_mRNA_degr2, no gene assigned.
- GrpE_dim + b3168_m_DnaKJ_complex + H2O -> DnaJ_dim_inact + InfB_DnaK_GrpE_complex + ADP C10H12N5O10P2 + H+ + Phosphate. b3168_fold_KJE_2, no gene assigned.
- InfB_DnaK_GrpE_complex + ATP C10H12N5O13P3 -> DnaK_mono.ATP_inact + GrpE_dim_inact + InfB_mono. b3168_fold_KJE_3, no gene assigned.
- Orn_dim + 668 ATP C10H12N5O13P3 + b3168_mRNA_2 + degradosome + 668 H2O + 0.126249 b3168_min_slack + 165.486 b3168_max_slack <-> 668 ADP C10H12N5O10P2 + b3168_mRNA_2_degr + 668 H+ + 668 Phosphate. b3168_mRNA_degr1, no gene assigned.
- b3168_mRNA_2_degr + 2672 H2O -> Orn_dim_inact + 730 AMP C10H12N5O7P + 647 CMP C9H12N3O8P + degradosome_inact + 781 GMP C10H12N5O8P + 2672 H+ + 515 UMP C9H11N2O9P. b3168_mRNA_degr2, no gene assigned.
- Orn_dim + 372 ATP C10H12N5O13P3 + b3169_mRNA_2 + degradosome + 372 H2O + 0.226723 b3169_min_slack + 238.299 b3169_max_slack <-> 372 ADP C10H12N5O10P2 + b3169_mRNA_2_degr + 372 H+ + 372 Phosphate. b3169_mRNA_degr1, no gene assigned.
- b3169_mRNA_2_degr + 1487 H2O -> Orn_dim_inact + 387 AMP C10H12N5O7P + 352 CMP C9H12N3O8P + degradosome_inact + 433 GMP C10H12N5O8P + 1487 H+ + 316 UMP C9H11N2O9P. b3169_mRNA_degr2, no gene assigned.
- Orn_dim + 113 ATP C10H12N5O13P3 + b3170_mRNA_2 + degradosome + 113 H2O + 0.743592 b3170_min_slack + 344.21 b3170_max_slack <-> 113 ADP C10H12N5O10P2 + b3170_mRNA_2_degr + 113 H+ + 113 Phosphate. b3170_mRNA_degr1, no gene assigned.
- b3170_mRNA_2_degr + 452 H2O -> Orn_dim_inact + 114 AMP C10H12N5O7P + 101 CMP C9H12N3O8P + degradosome_inact + 119 GMP C10H12N5O8P + 452 H+ + 119 UMP C9H11N2O9P. b3170_mRNA_degr2, no gene assigned.
- Orn_dim + 336 ATP C10H12N5O13P3 + b3172_mRNA_2 + degradosome + 336 H2O + 0.250997 b3172_min_slack + 271.396 b3172_max_slack <-> 336 ADP C10H12N5O10P2 + b3172_mRNA_2_degr + 336 H+ + 336 Phosphate. b3172_mRNA_degr1, no gene assigned.
- b3172_mRNA_2_degr + 1343 H2O -> Orn_dim_inact + 333 AMP C10H12N5O7P + ATP C10H12N5O13P3 + 337 CMP C9H12N3O8P + degradosome_inact + 370 GMP C10H12N5O8P + 1343 H+ + 303 UMP C9H11N2O9P. b3172_mRNA_degr2, no gene assigned.
- Orn_dim + 332 ATP C10H12N5O13P3 + b3176_mRNA_2 + degradosome + 332 H2O + 0.252121 b3176_min_slack + 244.919 b3176_max_slack <-> 332 ADP C10H12N5O10P2 + b3176_mRNA_2_degr + 332 H+ + 332 Phosphate. b3176_mRNA_degr1, no gene assigned.
- b3176_mRNA_2_degr + 1329 H2O -> Orn_dim_inact + 304 AMP C10H12N5O7P + 315 CMP C9H12N3O8P + degradosome_inact + 411 GMP C10H12N5O8P + 1329 H+ + 300 UMP C9H11N2O9P. b3176_mRNA_degr2, no gene assigned.
- Orn_dim + 212 ATP C10H12N5O13P3 + b3177_mRNA_2 + degradosome + 212 H2O + 0.397165 b3177_min_slack + 271.396 b3177_max_slack <-> 212 ADP C10H12N5O10P2 + b3177_mRNA_2_degr + 212 H+ + 212 Phosphate. b3177_mRNA_degr1, no gene assigned.
- b3177_mRNA_2_degr + 848 H2O -> Orn_dim_inact + 207 AMP C10H12N5O7P + ATP C10H12N5O13P3 + 205 CMP C9H12N3O8P + degradosome_inact + 233 GMP C10H12N5O8P + 848 H+ + 203 UMP C9H11N2O9P. b3177_mRNA_degr2, no gene assigned.
- Orn_dim + 483 ATP C10H12N5O13P3 + b3178_mRNA_2 + degradosome + 483 H2O + 0.174375 b3178_min_slack + 145.627 b3178_max_slack <-> 483 ADP C10H12N5O10P2 + b3178_mRNA_2_degr + 483 H+ + 483 Phosphate. b3178_mRNA_degr1, no gene assigned.
- b3178_mRNA_2_degr + 1934 H2O -> Orn_dim_inact + 462 AMP C10H12N5O7P + 476 CMP C9H12N3O8P + degradosome_inact + 561 GMP C10H12N5O8P + 1934 H+ + 436 UMP C9H11N2O9P. b3178_mRNA_degr2, no gene assigned.
- Orn_dim + 157 ATP C10H12N5O13P3 + b3179_mRNA_2 + degradosome + 157 H2O + 0.535009 b3179_min_slack + 291.255 b3179_max_slack <-> 157 ADP C10H12N5O10P2 + b3179_mRNA_2_degr + 157 H+ + 157 Phosphate. b3179_mRNA_degr1, no gene assigned.
- b3179_mRNA_2_degr + 629 H2O -> Orn_dim_inact + 150 AMP C10H12N5O7P + ATP C10H12N5O13P3 + 137 CMP C9H12N3O8P + degradosome_inact + 181 GMP C10H12N5O8P + 629 H+ + 161 UMP C9H11N2O9P. b3179_mRNA_degr2, no gene assigned.
- GrpE_dim + b3181_m_DnaKJ_complex + H2O -> DnaJ_dim_inact + GreA_DnaK_GrpE_complex + ADP C10H12N5O10P2 + H+ + Phosphate. b3181_fold_KJE_2, no gene assigned.
- GreA_DnaK_GrpE_complex + ATP C10H12N5O13P3 -> DnaK_mono.ATP_inact + GreA_mono + GrpE_dim_inact. b3181_fold_KJE_3, no gene assigned.
- GreA_mono + GreB_mono + Mfd_mono + NusA_mono + NusG_mono + Rho_hexa + RpoZ_mono + transcr_ini_TU0-8781_cplx <-> transcr_elo_TU0-8781_cplx. tscr_elo_TU0-8781_ini_rho_dep, no gene assigned.
- GreA_mono + GreB_mono + Mfd_mono + NusA_mono + NusG_mono + Rho_hexa + RpoZ_mono + transcr_ini_TU00098_cplx <-> transcr_elo_TU00098_cplx. tscr_elo_TU00098_ini_rho_dep, no gene assigned.
- GreA_mono + GreB_mono + Mfd_mono + NusA_mono + NusG_mono + Rho_hexa + RpoZ_mono + transcr_ini_TU00125_cplx <-> transcr_elo_TU00125_cplx. tscr_elo_TU00125_ini_rho_dep, no gene assigned.
- GreA_mono + GreB_mono + Mfd_mono + NusA_mono + NusG_mono + RpoZ_mono + transcr_ini_TU00228_cplx <-> transcr_elo_TU00228_cplx. tscr_elo_TU00228_ini, no gene assigned.
- GreA_mono + GreA_mono_Prot_min_slack + 100000 GreA_mono_Prot_max_slack ->. DM_GreA_mono, no gene assigned.
- Orn_dim + 119 ATP C10H12N5O13P3 + b3181_mRNA_2 + degradosome + 119 H2O + 0.706257 b3181_min_slack + 291.255 b3181_max_slack <-> 119 ADP C10H12N5O10P2 + b3181_mRNA_2_degr + 119 H+ + 119 Phosphate. b3181_mRNA_degr1, no gene assigned.
- b3181_mRNA_2_degr + 476 H2O -> Orn_dim_inact + 135 AMP C10H12N5O7P + ATP C10H12N5O13P3 + 104 CMP C9H12N3O8P + degradosome_inact + 127 GMP C10H12N5O8P + 476 H+ + 110 UMP C9H11N2O9P. b3181_mRNA_degr2, no gene assigned.
- Orn_dim + 358 ATP C10H12N5O13P3 + b3182_mRNA_2 + degradosome + 358 H2O + 0.235255 b3182_min_slack + 3971.65 b3182_max_slack <-> 358 ADP C10H12N5O10P2 + b3182_mRNA_2_degr + 358 H+ + 358 Phosphate. b3182_mRNA_degr1, no gene assigned.
- b3182_mRNA_2_degr + 1433 H2O -> Orn_dim_inact + 328 AMP C10H12N5O7P + ATP C10H12N5O13P3 + 381 CMP C9H12N3O8P + degradosome_inact + 381 GMP C10H12N5O8P + 1433 H+ + 343 UMP C9H11N2O9P. b3182_mRNA_degr2, no gene assigned.
- Orn_dim + 64 ATP C10H12N5O13P3 + b3185_mRNA_2 + degradosome + 64 H2O + 1.30344 b3185_min_slack + 198.583 b3185_max_slack <-> 64 ADP C10H12N5O10P2 + b3185_mRNA_2_degr + 64 H+ + 64 Phosphate. b3185_mRNA_degr1, no gene assigned.
- b3185_mRNA_2_degr + 257 H2O -> Orn_dim_inact + 72 AMP C10H12N5O7P + 60 CMP C9H12N3O8P + degradosome_inact + 69 GMP C10H12N5O8P + 257 H+ + 57 UMP C9H11N2O9P. b3185_mRNA_degr2, no gene assigned.
- Orn_dim + 78 ATP C10H12N5O13P3 + b3186_mRNA_2 + degradosome + 78 H2O + 1.07856 b3186_min_slack + 191.963 b3186_max_slack <-> 78 ADP C10H12N5O10P2 + b3186_mRNA_2_degr + 78 H+ + 78 Phosphate. b3186_mRNA_degr1, no gene assigned.
- b3186_mRNA_2_degr + 311 H2O -> Orn_dim_inact + 85 AMP C10H12N5O7P + ATP C10H12N5O13P3 + 64 CMP C9H12N3O8P + degradosome_inact + 87 GMP C10H12N5O8P + 311 H+ + 75 UMP C9H11N2O9P. b3186_mRNA_degr2, no gene assigned.
- Orn_dim + 243 ATP C10H12N5O13P3 + b3187_mRNA_2 + degradosome + 243 H2O + 0.346959 b3187_min_slack + 383.927 b3187_max_slack <-> 243 ADP C10H12N5O10P2 + b3187_mRNA_2_degr + 243 H+ + 243 Phosphate. b3187_mRNA_degr1, no gene assigned.
- b3187_mRNA_2_degr + 971 H2O -> Orn_dim_inact + 243 AMP C10H12N5O7P + ATP C10H12N5O13P3 + 245 CMP C9H12N3O8P + degradosome_inact + 267 GMP C10H12N5O8P + 971 H+ + 216 UMP C9H11N2O9P. b3187_mRNA_degr2, no gene assigned.
- GrpE_dim + b3189_m_DnaKJ_complex + H2O -> DnaJ_dim_inact + MurA_DnaK_GrpE_complex + ADP C10H12N5O10P2 + H+ + Phosphate. b3189_fold_KJE_2, no gene assigned.
- MurA_DnaK_GrpE_complex + ATP C10H12N5O13P3 -> DnaK_mono.ATP_inact + GrpE_dim_inact + MurA_mono. b3189_fold_KJE_3, no gene assigned.
- Orn_dim + 315 ATP C10H12N5O13P3 + b3189_mRNA_2 + degradosome + 315 H2O + 0.267717 b3189_min_slack + 516.315 b3189_max_slack <-> 315 ADP C10H12N5O10P2 + b3189_mRNA_2_degr + 315 H+ + 315 Phosphate. b3189_mRNA_degr1, no gene assigned.
- b3189_mRNA_2_degr + 1259 H2O -> Orn_dim_inact + 297 AMP C10H12N5O7P + ATP C10H12N5O13P3 + 305 CMP C9H12N3O8P + degradosome_inact + 367 GMP C10H12N5O8P + 1259 H+ + 290 UMP C9H11N2O9P. b3189_mRNA_degr2, no gene assigned.
- Orn_dim + 244 ATP C10H12N5O13P3 + b3196_mRNA_2 + degradosome + 244 H2O + 0.344832 b3196_min_slack + 383.927 b3196_max_slack <-> 244 ADP C10H12N5O10P2 + b3196_mRNA_2_degr + 244 H+ + 244 Phosphate. b3196_mRNA_degr1, no gene assigned.
- b3196_mRNA_2_degr + 977 H2O -> Orn_dim_inact + 182 AMP C10H12N5O7P + ATP C10H12N5O13P3 + 239 CMP C9H12N3O8P + degradosome_inact + 270 GMP C10H12N5O8P + 977 H+ + 286 UMP C9H11N2O9P. b3196_mRNA_degr2, no gene assigned.
- Orn_dim + 246 ATP C10H12N5O13P3 + b3197_mRNA_2 + degradosome + 246 H2O + 0.341691 b3197_min_slack + 191.963 b3197_max_slack <-> 246 ADP C10H12N5O10P2 + b3197_mRNA_2_degr + 246 H+ + 246 Phosphate. b3197_mRNA_degr1, no gene assigned.
- b3197_mRNA_2_degr + 986 H2O -> Orn_dim_inact + 223 AMP C10H12N5O7P + ATP C10H12N5O13P3 + 233 CMP C9H12N3O8P + degradosome_inact + 279 GMP C10H12N5O8P + 986 H+ + 251 UMP C9H11N2O9P. b3197_mRNA_degr2, no gene assigned.
- Orn_dim + 141 ATP C10H12N5O13P3 + b3198_mRNA_2 + degradosome + 141 H2O + 0.59435 b3198_min_slack + 165.486 b3198_max_slack <-> 141 ADP C10H12N5O10P2 + b3198_mRNA_2_degr + 141 H+ + 141 Phosphate. b3198_mRNA_degr1, no gene assigned.
- b3198_mRNA_2_degr + 566 H2O -> Orn_dim_inact + 132 AMP C10H12N5O7P + ATP C10H12N5O13P3 + 131 CMP C9H12N3O8P + degradosome_inact + 167 GMP C10H12N5O8P + 566 H+ + 136 UMP C9H11N2O9P. b3198_mRNA_degr2, no gene assigned.
- Orn_dim + 181 ATP C10H12N5O13P3 + b3201_mRNA_2 + degradosome + 181 H2O + 0.464361 b3201_min_slack + 139.008 b3201_max_slack <-> 181 ADP C10H12N5O10P2 + b3201_mRNA_2_degr + 181 H+ + 181 Phosphate. b3201_mRNA_degr1, no gene assigned.
- b3201_mRNA_2_degr + 725 H2O -> Orn_dim_inact + 169 AMP C10H12N5O7P + ATP C10H12N5O13P3 + 195 CMP C9H12N3O8P + degradosome_inact + 200 GMP C10H12N5O8P + 725 H+ + 161 UMP C9H11N2O9P. b3201_mRNA_degr2, no gene assigned.
- Orn_dim + 358 ATP C10H12N5O13P3 + b3202_mRNA_2 + degradosome + 358 H2O + 0.235255 b3202_min_slack + 344.21 b3202_max_slack <-> 358 ADP C10H12N5O10P2 + b3202_mRNA_2_degr + 358 H+ + 358 Phosphate. b3202_mRNA_degr1, no gene assigned.
- b3202_mRNA_2_degr + 1433 H2O -> Orn_dim_inact + 376 AMP C10H12N5O7P + ATP C10H12N5O13P3 + 382 CMP C9H12N3O8P + degradosome_inact + 376 GMP C10H12N5O8P + 1433 H+ + 299 UMP C9H11N2O9P. b3202_mRNA_degr2, no gene assigned.
- Orn_dim + 72 ATP C10H12N5O13P3 + b3203_mRNA_2 + degradosome + 72 H2O + 1.16813 b3203_min_slack + 377.307 b3203_max_slack <-> 72 ADP C10H12N5O10P2 + b3203_mRNA_2_degr + 72 H+ + 72 Phosphate. b3203_mRNA_degr1, no gene assigned.
- b3203_mRNA_2_degr + 287 H2O -> Orn_dim_inact + 96 AMP C10H12N5O7P + 66 CMP C9H12N3O8P + degradosome_inact + 63 GMP C10H12N5O8P + 287 H+ + 63 UMP C9H11N2O9P. b3203_mRNA_degr2, no gene assigned.
- Orn_dim + 123 ATP C10H12N5O13P3 + b3204_mRNA_2 + degradosome + 123 H2O + 0.684768 b3204_min_slack + 258.158 b3204_max_slack <-> 123 ADP C10H12N5O10P2 + b3204_mRNA_2_degr + 123 H+ + 123 Phosphate. b3204_mRNA_degr1, no gene assigned.
- b3204_mRNA_2_degr + 491 H2O -> Orn_dim_inact + 131 AMP C10H12N5O7P + 130 CMP C9H12N3O8P + degradosome_inact + 127 GMP C10H12N5O8P + 491 H+ + 104 UMP C9H11N2O9P. b3204_mRNA_degr2, no gene assigned.
- Orn_dim + 213 ATP C10H12N5O13P3 + b3205_mRNA_2 + degradosome + 213 H2O + 0.394382 b3205_min_slack + 344.21 b3205_max_slack <-> 213 ADP C10H12N5O10P2 + b3205_mRNA_2_degr + 213 H+ + 213 Phosphate. b3205_mRNA_degr1, no gene assigned.
- b3205_mRNA_2_degr + 854 H2O -> Orn_dim_inact + 198 AMP C10H12N5O7P + 233 CMP C9H12N3O8P + degradosome_inact + 213 GMP C10H12N5O8P + 854 H+ + 211 UMP C9H11N2O9P. b3205_mRNA_degr2, no gene assigned.
- Orn_dim + 67 ATP C10H12N5O13P3 + b3206_mRNA_2 + degradosome + 67 H2O + 1.23208 b3206_min_slack + 344.21 b3206_max_slack <-> 67 ADP C10H12N5O10P2 + b3206_mRNA_2_degr + 67 H+ + 67 Phosphate. b3206_mRNA_degr1, no gene assigned.
- b3206_mRNA_2_degr + 268 H2O -> Orn_dim_inact + 72 AMP C10H12N5O7P + 59 CMP C9H12N3O8P + degradosome_inact + 74 GMP C10H12N5O8P + 268 H+ + 64 UMP C9H11N2O9P. b3206_mRNA_degr2, no gene assigned.
- GrpE_dim + b3212_m_DnaKJ_complex + H2O -> DnaJ_dim_inact + GltB_DnaK_GrpE_complex + ADP C10H12N5O10P2 + H+ + Phosphate. b3212_fold_KJE_2, no gene assigned.
- GltB_DnaK_GrpE_complex + ATP C10H12N5O13P3 -> DnaK_mono.ATP_inact + GltB_mono + GrpE_dim_inact. b3212_fold_KJE_3, no gene assigned.
- GltB_mono + GltD_mono -> GltB_GltD_cplx. GltB_GltD_cplx_FORM, no gene assigned.
- Orn_dim + 1138 ATP C10H12N5O13P3 + b3212_mRNA_2 + degradosome + 1138 H2O + 0.0741143 b3212_min_slack + 238.299 b3212_max_slack <-> 1138 ADP C10H12N5O10P2 + b3212_mRNA_2_degr + 1138 H+ + 1138 Phosphate. b3212_mRNA_degr1, no gene assigned.
- b3212_mRNA_2_degr + 4553 H2O -> Orn_dim_inact + 1009 AMP C10H12N5O7P + ATP C10H12N5O13P3 + 1301 CMP C9H12N3O8P + degradosome_inact + 1297 GMP C10H12N5O8P + 4553 H+ + 946 UMP C9H11N2O9P. b3212_mRNA_degr2, no gene assigned.
- Orn_dim + 354 ATP C10H12N5O13P3 + b3213_mRNA_2 + degradosome + 354 H2O + 0.23774 b3213_min_slack + 344.21 b3213_max_slack <-> 354 ADP C10H12N5O10P2 + b3213_mRNA_2_degr + 354 H+ + 354 Phosphate. b3213_mRNA_degr1, no gene assigned.
- b3213_mRNA_2_degr + 1418 H2O -> Orn_dim_inact + 337 AMP C10H12N5O7P + 365 CMP C9H12N3O8P + degradosome_inact + 432 GMP C10H12N5O8P + 1418 H+ + 285 UMP C9H11N2O9P. b3213_mRNA_degr2, no gene assigned.
- Orn_dim + 191 ATP C10H12N5O13P3 + b3214_mRNA_2 + degradosome + 191 H2O + 0.440719 b3214_min_slack + 509.696 b3214_max_slack <-> 191 ADP C10H12N5O10P2 + b3214_mRNA_2_degr + 191 H+ + 191 Phosphate. b3214_mRNA_degr1, no gene assigned.
- b3214_mRNA_2_degr + 764 H2O -> Orn_dim_inact + 223 AMP C10H12N5O7P + 178 CMP C9H12N3O8P + degradosome_inact + 169 GMP C10H12N5O8P + 764 H+ + 195 UMP C9H11N2O9P. b3214_mRNA_degr2, no gene assigned.
- Orn_dim + 115 ATP C10H12N5O13P3 + b3221_mRNA_2 + degradosome + 115 H2O + 0.724443 b3221_min_slack + 344.21 b3221_max_slack <-> 115 ADP C10H12N5O10P2 + b3221_mRNA_2_degr + 115 H+ + 115 Phosphate. b3221_mRNA_degr1, no gene assigned.
- b3221_mRNA_2_degr + 460 H2O -> Orn_dim_inact + 129 AMP C10H12N5O7P + 94 CMP C9H12N3O8P + degradosome_inact + 125 GMP C10H12N5O8P + 460 H+ + 113 UMP C9H11N2O9P. b3221_mRNA_degr2, no gene assigned.
- Orn_dim + 218 ATP C10H12N5O13P3 + b3222_mRNA_2 + degradosome + 218 H2O + 0.384938 b3222_min_slack + 390.546 b3222_max_slack <-> 218 ADP C10H12N5O10P2 + b3222_mRNA_2_degr + 218 H+ + 218 Phosphate. b3222_mRNA_degr1, no gene assigned.
- b3222_mRNA_2_degr + 871 H2O -> Orn_dim_inact + 167 AMP C10H12N5O7P + 235 CMP C9H12N3O8P + degradosome_inact + 276 GMP C10H12N5O8P + 871 H+ + 194 UMP C9H11N2O9P. b3222_mRNA_degr2, no gene assigned.
- Orn_dim + 172 ATP C10H12N5O13P3 + b3223_mRNA_2 + degradosome + 172 H2O + 0.488554 b3223_min_slack + 390.546 b3223_max_slack <-> 172 ADP C10H12N5O10P2 + b3223_mRNA_2_degr + 172 H+ + 172 Phosphate. b3223_mRNA_degr1, no gene assigned.
- b3223_mRNA_2_degr + 689 H2O -> Orn_dim_inact + 149 AMP C10H12N5O7P + 186 CMP C9H12N3O8P + degradosome_inact + 216 GMP C10H12N5O8P + 689 H+ + 139 UMP C9H11N2O9P. b3223_mRNA_degr2, no gene assigned.
- Orn_dim + 372 ATP C10H12N5O13P3 + b3224_mRNA_2 + degradosome + 372 H2O + 0.226267 b3224_min_slack + 344.21 b3224_max_slack <-> 372 ADP C10H12N5O10P2 + b3224_mRNA_2_degr + 372 H+ + 372 Phosphate. b3224_mRNA_degr1, no gene assigned.
- b3224_mRNA_2_degr + 1490 H2O -> Orn_dim_inact + 272 AMP C10H12N5O7P + 389 CMP C9H12N3O8P + degradosome_inact + 432 GMP C10H12N5O8P + 1490 H+ + 398 UMP C9H11N2O9P. b3224_mRNA_degr2, no gene assigned.
- Orn_dim + 223 ATP C10H12N5O13P3 + b3225_mRNA_2 + degradosome + 223 H2O + 0.377196 b3225_min_slack + 344.21 b3225_max_slack <-> 223 ADP C10H12N5O10P2 + b3225_mRNA_2_degr + 223 H+ + 223 Phosphate. b3225_mRNA_degr1, no gene assigned.
- b3225_mRNA_2_degr + 893 H2O -> Orn_dim_inact + 216 AMP C10H12N5O7P + ATP C10H12N5O13P3 + 223 CMP C9H12N3O8P + degradosome_inact + 242 GMP C10H12N5O8P + 893 H+ + 212 UMP C9H11N2O9P. b3225_mRNA_degr2, no gene assigned.
- Orn_dim + 98 ATP C10H12N5O13P3 + b3230_mRNA_2 + degradosome + 98 H2O + 0.856829 b3230_min_slack + 304.494 b3230_max_slack <-> 98 ADP C10H12N5O10P2 + b3230_mRNA_2_degr + 98 H+ + 98 Phosphate. b3230_mRNA_degr1, no gene assigned.
- b3230_mRNA_2_degr + 392 H2O -> Orn_dim_inact + 93 AMP C10H12N5O7P + 102 CMP C9H12N3O8P + degradosome_inact + 104 GMP C10H12N5O8P + 392 H+ + 94 UMP C9H11N2O9P. b3230_mRNA_degr2, no gene assigned.
- Orn_dim + 107 ATP C10H12N5O13P3 + b3231_mRNA_2 + degradosome + 107 H2O + 0.785095 b3231_min_slack + 297.874 b3231_max_slack <-> 107 ADP C10H12N5O10P2 + b3231_mRNA_2_degr + 107 H+ + 107 Phosphate. b3231_mRNA_degr1, no gene assigned.
- b3231_mRNA_2_degr + 428 H2O -> Orn_dim_inact + 120 AMP C10H12N5O7P + ATP C10H12N5O13P3 + 110 CMP C9H12N3O8P + degradosome_inact + 107 GMP C10H12N5O8P + 428 H+ + 91 UMP C9H11N2O9P. b3231_mRNA_degr2, no gene assigned.
- Orn_dim + 234 ATP C10H12N5O13P3 + b3236_mRNA_2 + degradosome + 234 H2O + 0.359139 b3236_min_slack + 695.04 b3236_max_slack <-> 234 ADP C10H12N5O10P2 + b3236_mRNA_2_degr + 234 H+ + 234 Phosphate. b3236_mRNA_degr1, no gene assigned.
- b3236_mRNA_2_degr + 938 H2O -> Orn_dim_inact + 218 AMP C10H12N5O7P + ATP C10H12N5O13P3 + 228 CMP C9H12N3O8P + degradosome_inact + 263 GMP C10H12N5O8P + 938 H+ + 229 UMP C9H11N2O9P. b3236_mRNA_degr2, no gene assigned.
- Orn_dim + 364 ATP C10H12N5O13P3 + b3247_mRNA_2 + degradosome + 364 H2O + 0.229497 b3247_min_slack + 172.105 b3247_max_slack <-> 364 ADP C10H12N5O10P2 + b3247_mRNA_2_degr + 364 H+ + 364 Phosphate. b3247_mRNA_degr1, no gene assigned.
- b3247_mRNA_2_degr + 1458 H2O -> Orn_dim_inact + 365 AMP C10H12N5O7P + 347 CMP C9H12N3O8P + degradosome_inact + 413 GMP C10H12N5O8P + 1458 H+ + 334 UMP C9H11N2O9P. b3247_mRNA_degr2, no gene assigned.
- Orn_dim + 148 ATP C10H12N5O13P3 + b3248_mRNA_2 + degradosome + 148 H2O + 0.567379 b3248_min_slack + 191.963 b3248_max_slack <-> 148 ADP C10H12N5O10P2 + b3248_mRNA_2_degr + 148 H+ + 148 Phosphate. b3248_mRNA_degr1, no gene assigned.
- b3248_mRNA_2_degr + 593 H2O -> Orn_dim_inact + 141 AMP C10H12N5O7P + 133 CMP C9H12N3O8P + degradosome_inact + 186 GMP C10H12N5O8P + 593 H+ + 134 UMP C9H11N2O9P. b3248_mRNA_degr2, no gene assigned.
- Orn_dim + 122 ATP C10H12N5O13P3 + b3249_mRNA_2 + degradosome + 122 H2O + 0.68896 b3249_min_slack + 330.971 b3249_max_slack <-> 122 ADP C10H12N5O10P2 + b3249_mRNA_2_degr + 122 H+ + 122 Phosphate. b3249_mRNA_degr1, no gene assigned.
- b3249_mRNA_2_degr + 487 H2O -> Orn_dim_inact + 85 AMP C10H12N5O7P + 109 CMP C9H12N3O8P + degradosome_inact + 141 GMP C10H12N5O8P + 487 H+ + 153 UMP C9H11N2O9P. b3249_mRNA_degr2, no gene assigned.
- Orn_dim + 276 ATP C10H12N5O13P3 + b3250_mRNA_2 + degradosome + 276 H2O + 0.305512 b3250_min_slack + 344.21 b3250_max_slack <-> 276 ADP C10H12N5O10P2 + b3250_mRNA_2_degr + 276 H+ + 276 Phosphate. b3250_mRNA_degr1, no gene assigned.
- b3250_mRNA_2_degr + 1103 H2O -> Orn_dim_inact + 227 AMP C10H12N5O7P + 290 CMP C9H12N3O8P + degradosome_inact + 328 GMP C10H12N5O8P + 1103 H+ + 259 UMP C9H11N2O9P. b3250_mRNA_degr2, no gene assigned.
- GrpE_dim + b3251_m_DnaKJ_complex + H2O -> DnaJ_dim_inact + MreB_DnaK_GrpE_complex + ADP C10H12N5O10P2 + H+ + Phosphate. b3251_fold_KJE_2, no gene assigned.
- MreB_DnaK_GrpE_complex + ATP C10H12N5O13P3 -> DnaK_mono.ATP_inact + GrpE_dim_inact + MreB_mono. b3251_fold_KJE_3, no gene assigned.
- Orn_dim + 261 ATP C10H12N5O13P3 + b3251_mRNA_2 + degradosome + 261 H2O + 0.323053 b3251_min_slack + 231.68 b3251_max_slack <-> 261 ADP C10H12N5O10P2 + b3251_mRNA_2_degr + 261 H+ + 261 Phosphate. b3251_mRNA_degr1, no gene assigned.
- b3251_mRNA_2_degr + 1043 H2O -> Orn_dim_inact + 222 AMP C10H12N5O7P + ATP C10H12N5O13P3 + 264 CMP C9H12N3O8P + degradosome_inact + 303 GMP C10H12N5O8P + 1043 H+ + 254 UMP C9H11N2O9P. b3251_mRNA_degr2, no gene assigned.
- Orn_dim + 117 ATP C10H12N5O13P3 + b3255_mRNA_2 + degradosome + 117 H2O + 0.715234 b3255_min_slack + 344.21 b3255_max_slack <-> 117 ADP C10H12N5O10P2 + b3255_mRNA_2_degr + 117 H+ + 117 Phosphate. b3255_mRNA_degr1, no gene assigned.
- b3255_mRNA_2_degr + 470 H2O -> Orn_dim_inact + 130 AMP C10H12N5O7P + ATP C10H12N5O13P3 + 121 CMP C9H12N3O8P + degradosome_inact + 123 GMP C10H12N5O8P + 470 H+ + 96 UMP C9H11N2O9P. b3255_mRNA_degr2, no gene assigned.
- GrpE_dim + b3256_m_DnaKJ_complex + H2O -> AccC_DnaK_GrpE_complex + DnaJ_dim_inact + ADP C10H12N5O10P2 + H+ + Phosphate. b3256_fold_KJE_2, no gene assigned.
- AccC_DnaK_GrpE_complex + ATP C10H12N5O13P3 -> AccC_mono + DnaK_mono.ATP_inact + GrpE_dim_inact. b3256_fold_KJE_3, no gene assigned.
- Orn_dim + 337 ATP C10H12N5O13P3 + b3256_mRNA_2 + degradosome + 337 H2O + 0.249882 b3256_min_slack + 244.919 b3256_max_slack <-> 337 ADP C10H12N5O10P2 + b3256_mRNA_2_degr + 337 H+ + 337 Phosphate. b3256_mRNA_degr1, no gene assigned.
- b3256_mRNA_2_degr + 1349 H2O -> Orn_dim_inact + 339 AMP C10H12N5O7P + 363 CMP C9H12N3O8P + degradosome_inact + 358 GMP C10H12N5O8P + 1349 H+ + 290 UMP C9H11N2O9P. b3256_mRNA_degr2, no gene assigned.
- Orn_dim + 60 ATP C10H12N5O13P3 + b3257_mRNA_2 + degradosome + 60 H2O + 1.38357 b3257_min_slack + 364.068 b3257_max_slack <-> 60 ADP C10H12N5O10P2 + b3257_mRNA_2_degr + 60 H+ + 60 Phosphate. b3257_mRNA_degr1, no gene assigned.
- b3257_mRNA_2_degr + 242 H2O -> Orn_dim_inact + 37 AMP C10H12N5O7P + ATP C10H12N5O13P3 + 59 CMP C9H12N3O8P + degradosome_inact + 73 GMP C10H12N5O8P + 242 H+ + 73 UMP C9H11N2O9P. b3257_mRNA_degr2, no gene assigned.
- Orn_dim + 360 ATP C10H12N5O13P3 + b3258_mRNA_2 + degradosome + 360 H2O + 0.23234 b3258_min_slack + 311.113 b3258_max_slack <-> 360 ADP C10H12N5O10P2 + b3258_mRNA_2_degr + 360 H+ + 360 Phosphate. b3258_mRNA_degr1, no gene assigned.
- b3258_mRNA_2_degr + 1440 H2O -> Orn_dim_inact + 261 AMP C10H12N5O7P + 369 CMP C9H12N3O8P + degradosome_inact + 415 GMP C10H12N5O8P + 1440 H+ + 396 UMP C9H11N2O9P. b3258_mRNA_degr2, no gene assigned.
- Orn_dim + 220 ATP C10H12N5O13P3 + b3259_mRNA_2 + degradosome + 220 H2O + 0.382322 b3259_min_slack + 344.21 b3259_max_slack <-> 220 ADP C10H12N5O10P2 + b3259_mRNA_2_degr + 220 H+ + 220 Phosphate. b3259_mRNA_degr1, no gene assigned.
- b3259_mRNA_2_degr + 881 H2O -> Orn_dim_inact + 208 AMP C10H12N5O7P + 225 CMP C9H12N3O8P + degradosome_inact + 254 GMP C10H12N5O8P + 881 H+ + 195 UMP C9H11N2O9P. b3259_mRNA_degr2, no gene assigned.
- Orn_dim + 241 ATP C10H12N5O13P3 + b3260_mRNA_2 + degradosome + 241 H2O + 0.349111 b3260_min_slack + 278.016 b3260_max_slack <-> 241 ADP C10H12N5O10P2 + b3260_mRNA_2_degr + 241 H+ + 241 Phosphate. b3260_mRNA_degr1, no gene assigned.
- b3260_mRNA_2_degr + 965 H2O -> Orn_dim_inact + 238 AMP C10H12N5O7P + ATP C10H12N5O13P3 + 240 CMP C9H12N3O8P + degradosome_inact + 265 GMP C10H12N5O8P + 965 H+ + 222 UMP C9H11N2O9P. b3260_mRNA_degr2, no gene assigned.
- Orn_dim + 74 ATP C10H12N5O13P3 + b3261_mRNA_2 + degradosome + 74 H2O + 1.13285 b3261_min_slack + 218.441 b3261_max_slack <-> 74 ADP C10H12N5O10P2 + b3261_mRNA_2_degr + 74 H+ + 74 Phosphate. b3261_mRNA_degr1, no gene assigned.